De Novo Triacylglycerol Biosynthesis TG(a-21:0/21:0/18:0) (SMP0038162, PW039066)

Organism: Homo sapiens
Category: Metabolic

Description
A triglyceride (TG, triacylglycerol, TAG, or triacylglyceride) is an ester derived from glycerol and three fatty acids. Triglycerides are the main constituents of body fat in humans and other animals, as well as vegetable fat. They are also present in the blood to enable the bidirectional transference of adipose fat and blood glucose from the liver, and are a major component of human skin oils. (Wikipedia) De novo biosynthesis of triglycerides is also known as the phosphatidic acid pathway, and it is mainly associated with the liver and adipose tissue. All membrane-localized enzymes are coloured dark green in the image. First, dihydroxyacetone phosphate (or glycerone phosphate) from glycolysis is used by the cytosolic enzyme glycerol-3-phosphate dehydrogenase [NAD(+)] to synthesize sn-glycerol 3-phosphate. Second, the mitochondrial outer membrane enzyme glycerol-3-phosphate acyltransferase esterifies an acyl-group to the sn-1 position of sn-glycerol 3-phosphate to form 1-acyl-sn-glycerol 3-phosphate (lysophosphatidic acid or LPA). The next three steps are localized to the endoplasmic reticulum membrane. The enzyme 1-acyl-sn-glycerol-3-phosphate acyltransferase converts LPA into phosphatidic acid (1,2-diacyl-sn-glycerol 3-phosphate) by esterifying an acyl-group to the sn-2 position of the glycerol backbone. Next, magnesium-dependent phosphatidate phosphatase catalyzes the conversion of phosphatidic acid into diacylglycerol. Last, the enzyme diacylglycerol O-acyltransferase synthesizes triacylglycerol from diacylglycerol and a fatty acyl-CoA.

Steps
1. NADH + Dihydroxyacetone phosphate + Hydrogen Ion => NAD + Glycerol 3-phosphate; catalyst: Glycerol-3-phosphate dehydrogenase [NAD(+)], cytoplasmic (GPD1)
2. Anteisoheneicosanoyl-CoA + Glycerol 3-phosphate => Coenzyme A + LPA(a-21:0/0:0); catalyst: Glycerol-3-phosphate acyltransferase 1, mitochondrial (GPAM)
3. Heneicosanoyl-CoA + LPA(a-21:0/0:0) => Coenzyme A + PA(a-21:0/21:0); catalyst: 1-acyl-sn-glycerol-3-phosphate acyltransferase alpha (AGPAT1)
4. PA(a-21:0/21:0) + Water => DG(a-21:0/21:0/0:0) + Phosphate; catalyst: Phosphatidate phosphatase LPIN1 (LPIN1)
5. Stearoyl-CoA + DG(a-21:0/21:0/0:0) => Coenzyme A + TG(a-21:0/21:0/18:0); catalyst: Diacylglycerol O-acyltransferase 1 (DGAT1)

Linked pathways
Glycolysis via Dihydroxyacetone phosphate

Proteins
Glycerol-3-phosphate acyltransferase 1, mitochondrial (GPAM, Q9HCL2); Glycerol-3-phosphate dehydrogenase [NAD(+)], cytoplasmic (GPD1, P21695); 1-acyl-sn-glycerol-3-phosphate acyltransferase alpha (AGPAT1, Q99943); Diacylglycerol O-acyltransferase 1 (DGAT1, O75907); Phosphatidate phosphatase LPIN1 (LPIN1, Q14693)

Metabolites
Anteisoheneicosanoyl-CoA; Coenzyme A; DG(a-21:0/21:0/0:0); Dihydroxyacetone phosphate; Glycerol 3-phosphate; Heneicosanoyl-CoA; Hydrogen Ion; LPA(a-21:0/0:0); NAD; NADH; PA(a-21:0/21:0); Phosphate; Stearoyl-CoA; TG(a-21:0/21:0/18:0); Water

References
PMID 18238778, PMID 21873652, PMID 16214399, PMID 8944226, PMID 24549054, PMID 7772607, PMID 14702039, PMID 17974005